Recon3D_consistent (saracardoso/Metabolic_Models): C5-Branched dibasic acid metabolism
Organism: Homo sapiens
8 reactions and 3 genes.
The model file names no subsystems; reactions are grouped by the subsystem or pathway that their identifiers have in BiGG, VMH, KEGG or MetaCyc, so a group may be only a fragment of its pathway.

reaction | equation | compartment | EC | gene rule | PMID
ITCOALm: Itaconate  CoA ligase  ADP forming   mitochondrial | ATP + CoA + Itaconate => ADP + Itaconyl CoA + Phosphate | mitochondria | 6.2.1.5 | SUCLG1 and SUCLA2 | -
CITMCOAHm: L-Citramalyl-CoA hydro-lyase, mitochondrial | H2O + Itaconyl CoA <=> L-Citramalyl-CoA | mitochondria | 4.2.1.56 | - | -
MGACONm: Methylglutaconase, mitochondrial | L-Citramalyl-CoA <=> H2O + Mesaconyl-CoA | mitochondria | - | - | -
MECOAS1m: Mesaconate--CoA ligase (GDP-forming) | CoA + GTP + Mesaconate;(E)-2-Methyl-2-butenedioic acid <=> GDP + Mesaconyl-CoA + Phosphate | mitochondria | - | SUCLG1 and SUCLG2 | -
MESCOALm: Mesaconyl-CoA pyruvate-lyase | H2O + Mesaconyl-CoA => Acetyl-CoA + Pyruvate | mitochondria | - | - | -
CITMCOALm: L-Citramalyl-CoA pyruvate-lyase | L-Citramalyl-CoA => Acetyl-CoA + Pyruvate | mitochondria | 4.1.3.25 | - | -
ITCOAL1m: Itaconate--CoA ligase (GDP-forming), mitochondrial | CoA + GTP + Itaconate <=> GDP + Itaconyl CoA + Phosphate | mitochondria | 6.2.1.4 | SUCLG1 and SUCLG2 | -
MECOALm: Mesaconate--CoA ligase (ADP-forming), mitochondrial | ATP + CoA + Mesaconate;(E)-2-Methyl-2-butenedioic acid => ADP + Mesaconyl-CoA + Phosphate | mitochondria | - | SUCLG1 and SUCLA2 | -